Terpenoid backbone biosynthesis in Staphylococcus aureus M1578
Subsystem of AGORA2 Staphylococcus aureus M1578, a genome-scale metabolic model of Staphylococcus aureus M1578, version 2.01. It holds 8 reactions and 5 genes.

reaction | equation | compartment | EC | gene rule | PMID
DXPS: 1-deoxy-D-xylulose 5-phosphate synthase | Glyceraldehyde 3-phosphate + H+ + Pyruvate → CO2 + 1-deoxy-D-xylulose 5-phosphate | cytosol | 4.1.3.37 | - | -
GGTT: geranylgeranyltranstransferase | 2-trans,6-trans,10-trans-geranylgeranyl diphosphate(3-) + Isopentenyl diphosphate → all-trans-Pentaprenyl diphosphate + Diphosphate | cytosol | 2.5.1.81 | UES_RS11005 or UES_RS11015 | -
PPTT: trans-pentaprenyltranstransferase | Isopentenyl diphosphate + all-trans-Pentaprenyl diphosphate → all-trans-Hexaprenyl diphosphate + Diphosphate | cytosol | 2.5.1.90 | UES_RS11005 or UES_RS11015 | -
HEXTT: trans-hexaprenyltranstransferase | all-trans-Hexaprenyl diphosphate + Isopentenyl diphosphate → all-trans-Heptaprenyl diphosphate + Diphosphate | cytosol | 2.5.1.30 | UES_RS11015 and UES_RS11005 | -
HETT: all-trans-Heptaprenyltransferase | all-trans-Heptaprenyl diphosphate + Isopentenyl diphosphate → all-trans-Octaprenyl diphosphate + Diphosphate | cytosol | 2.5.1.90 | - | -
MEPCT: 2-C-methyl-D-erythritol 4-phosphate cytidylyltransferase | 2-C-methyl-D-erythritol 4-phosphate + CTP + H+ → 4-(cytidine 5-diphospho)-2-C-methyl-D-erythritol + Diphosphate | cytosol | 2.7.7.60 | UES_RS05095 or UES_RS05075 | -
CDPMEK: 4-(cytidine 5-diphospho)-2-C-methyl-D-erythritol kinase | 4-(cytidine 5-diphospho)-2-C-methyl-D-erythritol + ATP → 2-phospho-4-(cytidine 5-diphospho)-2-C-methyl-D-erythritol + ADP + H+ | cytosol | 2.7.1.148 | UES_RS06155 | -
PREN: prenyl transferase | Farnesyl diphosphate + 4 Isopentenyl diphosphate → all-trans-Heptaprenyl diphosphate + 4 Diphosphate | cytosol | 2.5.1.30 | - | -